Pyrimidine synthesis in Streptococcus pneumoniae GA47628
Subsystem of AGORA2 Streptococcus pneumoniae GA47628, a genome-scale metabolic model of Streptococcus pneumoniae GA47628, version 2.01. It holds 22 reactions and 15 genes.

reaction | equation | compartment | EC | gene rule | PMID
Carbamoyl-Phosphate Synthase (Glutamine-Hydrolysing) | 2 ATP + L-glutamine + H2O + Bicarbonate -> 2 ADP + Carbamoyl phosphate + L-glutamate + 2 H+ + phosphate | cytosol | 6.3.5.5 | 760843.3.1217_1.peg or 760843.3.1218_4.peg | -
aspartate carbamoyltransferase | L-aspartate + Carbamoyl phosphate -> N-Carbamoyl-L-aspartate + H+ + phosphate | cytosol | 2.1.3.2 | 760843.3.1219_5.peg | -
Dihydroorotase | (S)-dihydroorotate + H2O <-> N-Carbamoyl-L-aspartate + H+ | cytosol | 3.5.2.3 | 760843.3.982_6.peg | -
CTP Synthase (Glutamine) | ATP + L-glutamine + H2O + UTP -> ADP + CTP + L-glutamate + 2 H+ + phosphate | cytosol | 6.3.4.2 | 760843.3.499_19.peg | -
Fumarate dependent DHORD | (S)-dihydroorotate + Fumarate -> Orotate + Succinate | cytosol | 1.3.98.1 | 760843.3.742_9.peg | -
Orotidine-5-phosphate pyrophosphate phosphoribosyltransferase | Orotate + 5-Phospho-alpha-D-ribose 1-diphosphate -> Orotidine 5-phosphate + Diphosphate | cytosol | 2.4.2.10 | 760843.3.678_13.peg | -
Orotidine-5-Phosphate Decarboxylase | H+ + Orotidine 5-phosphate -> CO2 + UMP | cytosol | 4.1.1.23 | 760843.3.677_14.peg | -
Uridine Kinase (ATP:Uridine) | ATP + Uridine -> ADP + H+ + UMP | cytosol | 2.7.1.213, 2.7.1.48 | CN60_RS08745 | -
cytidine kinase (dCTP:Cytidine) | Cytidine + dCTP -> CMP + dCDP + H+ | cytosol | 2.7.1.48 | CN60_RS08745 | -
cytidine kinase (dUTP:Cytidine) | Cytidine + dUTP -> CMP + dUDP + H+ | cytosol | 2.7.1.48 | CN60_RS08745 | -
cytidine kinase (dATP:Cytidine) | Cytidine + dATP -> CMP + dADP + H+ | cytosol | 2.7.1.48 | CN60_RS08745 | -
cytidine kinase (dGTP:Cytidine) | Cytidine + dGTP -> CMP + dGDP + H+ | cytosol | 2.7.1.48 | CN60_RS08745 | -
cytidine kinase (dTTP:Cytidine) | Cytidine + dTTP -> CMP + dTDP + H+ | cytosol | 2.7.1.48 | CN60_RS08745 | -
uridine kinase (GTP:Uridine) | GTP + Uridine -> GDP + H+ + UMP | cytosol | 2.7.1.48 | CN60_RS08745 | -
uridine kinase (ITP:Uridine) | ITP(3-) + Uridine -> H+ + IDP(3-) + UMP | cytosol | 2.7.1.48 | CN60_RS08745 | -
uridine kinase (UTP:Uridine) | Uridine + UTP -> H+ + UDP + UMP | cytosol | 2.7.1.48 | CN60_RS08745 | -
uridine kinase (dCTP:Uridine) | dCTP + Uridine -> dCDP + H+ + UMP | cytosol | 2.7.1.48 | CN60_RS08745 | -
uridine kinase (dUTP:Uridine) | dUTP + Uridine -> dUDP + H+ + UMP | cytosol | 2.7.1.48 | CN60_RS08745 | -
uridine kinase (dATP:Uridine) | dATP + Uridine -> dADP + H+ + UMP | cytosol | 2.7.1.48 | CN60_RS08745 | -
uridine kinase (dGTP:Uridine) | dGTP + Uridine -> dGDP + H+ + UMP | cytosol | 2.7.1.48 | CN60_RS08745 | -
uridine kinase (dTTP:Uridine) | dTTP + Uridine -> dTDP + H+ + UMP | cytosol | 2.7.1.48 | CN60_RS08745 | -
yUMP synthetase | alpha-D-Ribose 5-phosphate + uracil <-> H2O + Pseudouridine 5-phosphate | cytosol | 4.2.1.70 | (CN60_RS08755 and CN60_RS10350) or ((CN60_RS04585 or CN60_RS06345) and unknown gene and CN60_RS07490 and unknown genes and CN60_RS11585) | -